One subsystem of The Consensus Genome-Scale Metabolic Model of Yeast (hongzhonglu/digital_cell_course), a genome-scale metabolic model of Saccharomyces cerevisiae S288C: 170 reactions and 6 genes (part 1 of 2).

1. IPC synthase (PI (1-16:0, 2-16:1) ceramide-1 (C24)), EC 2.-.-.-
   ceramide-1 (C24) [Golgi] + 1-phosphatidyl-1D-myo-inositol (1-16:0, 2-16:1) [Golgi membrane] -> inositol-P-ceramide A (C24) [Golgi] + diglyceride (1-16:0, 2-16:1) [Golgi membrane]
   Genes: KEI1 and AUR1
   Evidence: PMID 18296751, 9092515

2. MIPC synthase, EC 2.-.-.-, 2.4.-.-
   GDP-alpha-D-mannose + inositol-P-ceramide A (C24) -> GDP + H+ + mannosylinositol phosphorylceramide A (C24)  (Golgi)
   Genes: (CSG2 and CSH1) or (CSG2 and SUR1)
   Evidence: PMID 12954640, 18296751
   Note: model.S(604,597) curated (PR #222)

3. inositolphosphotransferase (PI (1-16:0, 2-16:1) MIPC-A (C24)), EC 2.-.-.-
   mannosylinositol phosphorylceramide A (C24) [Golgi] + 1-phosphatidyl-1D-myo-inositol (1-16:0, 2-16:1) [Golgi membrane] -> inositol phosphomannosylinositol phosphoceramide A (C24) [Golgi] + diglyceride (1-16:0, 2-16:1) [Golgi membrane]
   Genes: IPT1
   Evidence: PMID 18296751, 9368028

4. inositolphosphotransferase (PI (1-16:1, 2-16:1) MIPC-A (C24)), EC 2.-.-.-
   mannosylinositol phosphorylceramide A (C24) [Golgi] + 1-phosphatidyl-1D-myo-inositol (1-16:1, 2-16:1) [Golgi membrane] -> inositol phosphomannosylinositol phosphoceramide A (C24) [Golgi] + diglyceride (1-16:1, 2-16:1) [Golgi membrane]
   Genes: IPT1
   Evidence: PMID 18296751, 9368028

5. inositolphosphotransferase (PI (1-18:0, 2-16:1) MIPC-A (C24)), EC 2.-.-.-
   mannosylinositol phosphorylceramide A (C24) [Golgi] + 1-phosphatidyl-1D-myo-inositol (1-18:0, 2-16:1) [Golgi membrane] -> inositol phosphomannosylinositol phosphoceramide A (C24) [Golgi] + diglyceride (1-18:0, 2-16:1) [Golgi membrane]
   Genes: IPT1
   Evidence: PMID 18296751, 9368028

6. inositolphosphotransferase (PI (1-18:1, 2-16:1) MIPC-A (C24)), EC 2.-.-.-
   mannosylinositol phosphorylceramide A (C24) [Golgi] + 1-phosphatidyl-1D-myo-inositol (1-18:1, 2-16:1) [Golgi membrane] -> inositol phosphomannosylinositol phosphoceramide A (C24) [Golgi] + diglyceride (1-18:1, 2-16:1) [Golgi membrane]
   Genes: IPT1
   Evidence: PMID 18296751, 9368028

7. inositolphosphotransferase (PI (1-16:0, 2-18:1) MIPC-A (C24)), EC 2.-.-.-
   mannosylinositol phosphorylceramide A (C24) [Golgi] + 1-phosphatidyl-1D-myo-inositol (1-16:0, 2-18:1) [Golgi membrane] -> inositol phosphomannosylinositol phosphoceramide A (C24) [Golgi] + diglyceride (1-16:0, 2-18:1) [Golgi membrane]
   Genes: IPT1
   Evidence: PMID 18296751, 9368028

8. inositolphosphotransferase (PI (1-16:1, 2-18:1) MIPC-A (C24)), EC 2.-.-.-
   mannosylinositol phosphorylceramide A (C24) [Golgi] + 1-phosphatidyl-1D-myo-inositol (1-16:1, 2-18:1) [Golgi membrane] -> inositol phosphomannosylinositol phosphoceramide A (C24) [Golgi] + diglyceride (1-16:1, 2-18:1) [Golgi membrane]
   Genes: IPT1
   Evidence: PMID 18296751, 9368028

9. inositolphosphotransferase (PI (1-18:0, 2-18:1) MIPC-A (C24)), EC 2.-.-.-
   mannosylinositol phosphorylceramide A (C24) [Golgi] + 1-phosphatidyl-1D-myo-inositol (1-18:0, 2-18:1) [Golgi membrane] -> inositol phosphomannosylinositol phosphoceramide A (C24) [Golgi] + diglyceride (1-18:0, 2-18:1) [Golgi membrane]
   Genes: IPT1
   Evidence: PMID 18296751, 9368028

10. inositolphosphotransferase (PI (1-18:1, 2-18:1) MIPC-A (C24)), EC 2.-.-.-
   mannosylinositol phosphorylceramide A (C24) [Golgi] + 1-phosphatidyl-1D-myo-inositol (1-18:1, 2-18:1) [Golgi membrane] -> inositol phosphomannosylinositol phosphoceramide A (C24) [Golgi] + diglyceride (1-18:1, 2-18:1) [Golgi membrane]
   Genes: IPT1
   Evidence: PMID 18296751, 9368028

11. IPC synthase (PI (1-16:1, 2-16:1) ceramide-1 (C24)), EC 2.-.-.-
   ceramide-1 (C24) [Golgi] + 1-phosphatidyl-1D-myo-inositol (1-16:1, 2-16:1) [Golgi membrane] -> inositol-P-ceramide A (C24) [Golgi] + diglyceride (1-16:1, 2-16:1) [Golgi membrane]
   Genes: KEI1 and AUR1
   Evidence: PMID 18296751, 9092515

12. IPC synthase (PI (1-18:0, 2-16:1) ceramide-1 (C24)), EC 2.-.-.-
   ceramide-1 (C24) [Golgi] + 1-phosphatidyl-1D-myo-inositol (1-18:0, 2-16:1) [Golgi membrane] -> inositol-P-ceramide A (C24) [Golgi] + diglyceride (1-18:0, 2-16:1) [Golgi membrane]
   Genes: KEI1 and AUR1
   Evidence: PMID 18296751, 9092515

13. IPC synthase (PI (1-18:1, 2-16:1) ceramide-1 (C24)), EC 2.-.-.-
   ceramide-1 (C24) [Golgi] + 1-phosphatidyl-1D-myo-inositol (1-18:1, 2-16:1) [Golgi membrane] -> inositol-P-ceramide A (C24) [Golgi] + diglyceride (1-18:1, 2-16:1) [Golgi membrane]
   Genes: KEI1 and AUR1
   Evidence: PMID 18296751, 9092515

14. IPC synthase (PI (1-16:0, 2-18:1) ceramide-1 (C24)), EC 2.-.-.-
   ceramide-1 (C24) [Golgi] + 1-phosphatidyl-1D-myo-inositol (1-16:0, 2-18:1) [Golgi membrane] -> inositol-P-ceramide A (C24) [Golgi] + diglyceride (1-16:0, 2-18:1) [Golgi membrane]
   Genes: KEI1 and AUR1
   Evidence: PMID 18296751, 9092515

15. IPC synthase (PI (1-16:1, 2-18:1) ceramide-1 (C24)), EC 2.-.-.-
   ceramide-1 (C24) [Golgi] + 1-phosphatidyl-1D-myo-inositol (1-16:1, 2-18:1) [Golgi membrane] -> inositol-P-ceramide A (C24) [Golgi] + diglyceride (1-16:1, 2-18:1) [Golgi membrane]
   Genes: KEI1 and AUR1
   Evidence: PMID 18296751, 9092515

16. IPC synthase (PI (1-18:0, 2-18:1) ceramide-1 (C24)), EC 2.-.-.-
   ceramide-1 (C24) [Golgi] + 1-phosphatidyl-1D-myo-inositol (1-18:0, 2-18:1) [Golgi membrane] -> inositol-P-ceramide A (C24) [Golgi] + diglyceride (1-18:0, 2-18:1) [Golgi membrane]
   Genes: KEI1 and AUR1
   Evidence: PMID 18296751, 9092515

17. IPC synthase (PI (1-18:1, 2-18:1) ceramide-1 (C24)), EC 2.-.-.-
   ceramide-1 (C24) [Golgi] + 1-phosphatidyl-1D-myo-inositol (1-18:1, 2-18:1) [Golgi membrane] -> inositol-P-ceramide A (C24) [Golgi] + diglyceride (1-18:1, 2-18:1) [Golgi membrane]
   Genes: KEI1 and AUR1
   Evidence: PMID 18296751, 9092515

18. IPC synthase (PI (1-16:0, 2-16:1) ceramide-1 (C26)), EC 2.-.-.-
   ceramide-1 (C26) [Golgi] + 1-phosphatidyl-1D-myo-inositol (1-16:0, 2-16:1) [Golgi membrane] -> inositol-P-ceramide A (C26) [Golgi] + diglyceride (1-16:0, 2-16:1) [Golgi membrane]
   Genes: KEI1 and AUR1
   Evidence: PMID 18296751, 9092515

19. MIPC synthase, EC 2.-.-.-, 2.4.-.-
   GDP-alpha-D-mannose + inositol-P-ceramide A (C26) -> GDP + H+ + mannosylinositol phosphorylceramide A (C26)  (Golgi)
   Genes: (CSG2 and CSH1) or (CSG2 and SUR1)
   Evidence: PMID 12954640, 18296751
   Note: model.S(604,598) curated (PR #222)

20. inositolphosphotransferase (PI (1-16:0, 2-16:1) MIPC-A (C26)), EC 2.-.-.-
   mannosylinositol phosphorylceramide A (C26) [Golgi] + 1-phosphatidyl-1D-myo-inositol (1-16:0, 2-16:1) [Golgi membrane] -> inositol phosphomannosylinositol phosphoceramide A (C26) [Golgi] + diglyceride (1-16:0, 2-16:1) [Golgi membrane]
   Genes: IPT1
   Evidence: PMID 18296751, 9368028

21. inositolphosphotransferase (PI (1-16:1, 2-16:1) MIPC-A (C26)), EC 2.-.-.-
   mannosylinositol phosphorylceramide A (C26) [Golgi] + 1-phosphatidyl-1D-myo-inositol (1-16:1, 2-16:1) [Golgi membrane] -> inositol phosphomannosylinositol phosphoceramide A (C26) [Golgi] + diglyceride (1-16:1, 2-16:1) [Golgi membrane]
   Genes: IPT1
   Evidence: PMID 18296751, 9368028

22. inositolphosphotransferase (PI (1-18:0, 2-16:1) MIPC-A (C26)), EC 2.-.-.-
   mannosylinositol phosphorylceramide A (C26) [Golgi] + 1-phosphatidyl-1D-myo-inositol (1-18:0, 2-16:1) [Golgi membrane] -> inositol phosphomannosylinositol phosphoceramide A (C26) [Golgi] + diglyceride (1-18:0, 2-16:1) [Golgi membrane]
   Genes: IPT1
   Evidence: PMID 18296751, 9368028

23. inositolphosphotransferase (PI (1-18:1, 2-16:1) MIPC-A (C26)), EC 2.-.-.-
   mannosylinositol phosphorylceramide A (C26) [Golgi] + 1-phosphatidyl-1D-myo-inositol (1-18:1, 2-16:1) [Golgi membrane] -> inositol phosphomannosylinositol phosphoceramide A (C26) [Golgi] + diglyceride (1-18:1, 2-16:1) [Golgi membrane]
   Genes: IPT1
   Evidence: PMID 18296751, 9368028

24. inositolphosphotransferase (PI (1-16:0, 2-18:1) MIPC-A (C26)), EC 2.-.-.-
   mannosylinositol phosphorylceramide A (C26) [Golgi] + 1-phosphatidyl-1D-myo-inositol (1-16:0, 2-18:1) [Golgi membrane] -> inositol phosphomannosylinositol phosphoceramide A (C26) [Golgi] + diglyceride (1-16:0, 2-18:1) [Golgi membrane]
   Genes: IPT1
   Evidence: PMID 18296751, 9368028

25. inositolphosphotransferase (PI (1-16:1, 2-18:1) MIPC-A (C26)), EC 2.-.-.-
   mannosylinositol phosphorylceramide A (C26) [Golgi] + 1-phosphatidyl-1D-myo-inositol (1-16:1, 2-18:1) [Golgi membrane] -> inositol phosphomannosylinositol phosphoceramide A (C26) [Golgi] + diglyceride (1-16:1, 2-18:1) [Golgi membrane]
   Genes: IPT1
   Evidence: PMID 18296751, 9368028

26. inositolphosphotransferase (PI (1-18:0, 2-18:1) MIPC-A (C26)), EC 2.-.-.-
   mannosylinositol phosphorylceramide A (C26) [Golgi] + 1-phosphatidyl-1D-myo-inositol (1-18:0, 2-18:1) [Golgi membrane] -> inositol phosphomannosylinositol phosphoceramide A (C26) [Golgi] + diglyceride (1-18:0, 2-18:1) [Golgi membrane]
   Genes: IPT1
   Evidence: PMID 18296751, 9368028

27. inositolphosphotransferase (PI (1-18:1, 2-18:1) MIPC-A (C26)), EC 2.-.-.-
   mannosylinositol phosphorylceramide A (C26) [Golgi] + 1-phosphatidyl-1D-myo-inositol (1-18:1, 2-18:1) [Golgi membrane] -> inositol phosphomannosylinositol phosphoceramide A (C26) [Golgi] + diglyceride (1-18:1, 2-18:1) [Golgi membrane]
   Genes: IPT1
   Evidence: PMID 18296751, 9368028

28. IPC synthase (PI (1-16:1, 2-16:1) ceramide-1 (C26)), EC 2.-.-.-
   ceramide-1 (C26) [Golgi] + 1-phosphatidyl-1D-myo-inositol (1-16:1, 2-16:1) [Golgi membrane] -> inositol-P-ceramide A (C26) [Golgi] + diglyceride (1-16:1, 2-16:1) [Golgi membrane]
   Genes: KEI1 and AUR1
   Evidence: PMID 18296751, 9092515

29. IPC synthase (PI (1-18:0, 2-16:1) ceramide-1 (C26)), EC 2.-.-.-
   ceramide-1 (C26) [Golgi] + 1-phosphatidyl-1D-myo-inositol (1-18:0, 2-16:1) [Golgi membrane] -> inositol-P-ceramide A (C26) [Golgi] + diglyceride (1-18:0, 2-16:1) [Golgi membrane]
   Genes: KEI1 and AUR1
   Evidence: PMID 18296751, 9092515

30. IPC synthase (PI (1-18:1, 2-16:1) ceramide-1 (C26)), EC 2.-.-.-
   ceramide-1 (C26) [Golgi] + 1-phosphatidyl-1D-myo-inositol (1-18:1, 2-16:1) [Golgi membrane] -> inositol-P-ceramide A (C26) [Golgi] + diglyceride (1-18:1, 2-16:1) [Golgi membrane]
   Genes: KEI1 and AUR1
   Evidence: PMID 18296751, 9092515

31. IPC synthase (PI (1-16:0, 2-18:1) ceramide-1 (C26)), EC 2.-.-.-
   ceramide-1 (C26) [Golgi] + 1-phosphatidyl-1D-myo-inositol (1-16:0, 2-18:1) [Golgi membrane] -> inositol-P-ceramide A (C26) [Golgi] + diglyceride (1-16:0, 2-18:1) [Golgi membrane]
   Genes: KEI1 and AUR1
   Evidence: PMID 18296751, 9092515

32. IPC synthase (PI (1-16:1, 2-18:1) ceramide-1 (C26)), EC 2.-.-.-
   ceramide-1 (C26) [Golgi] + 1-phosphatidyl-1D-myo-inositol (1-16:1, 2-18:1) [Golgi membrane] -> inositol-P-ceramide A (C26) [Golgi] + diglyceride (1-16:1, 2-18:1) [Golgi membrane]
   Genes: KEI1 and AUR1
   Evidence: PMID 18296751, 9092515

33. IPC synthase (PI (1-18:0, 2-18:1) ceramide-1 (C26)), EC 2.-.-.-
   ceramide-1 (C26) [Golgi] + 1-phosphatidyl-1D-myo-inositol (1-18:0, 2-18:1) [Golgi membrane] -> inositol-P-ceramide A (C26) [Golgi] + diglyceride (1-18:0, 2-18:1) [Golgi membrane]
   Genes: KEI1 and AUR1
   Evidence: PMID 18296751, 9092515

34. IPC synthase (PI (1-18:1, 2-18:1) ceramide-1 (C26)), EC 2.-.-.-
   ceramide-1 (C26) [Golgi] + 1-phosphatidyl-1D-myo-inositol (1-18:1, 2-18:1) [Golgi membrane] -> inositol-P-ceramide A (C26) [Golgi] + diglyceride (1-18:1, 2-18:1) [Golgi membrane]
   Genes: KEI1 and AUR1
   Evidence: PMID 18296751, 9092515

35. IPC synthase (PI (1-16:0, 2-16:1) ceramide-2' (C24)), EC 2.-.-.-
   ceramide-2' (C24) [Golgi] + 1-phosphatidyl-1D-myo-inositol (1-16:0, 2-16:1) [Golgi membrane] -> inositol-P-ceramide B' (C24) [Golgi] + diglyceride (1-16:0, 2-16:1) [Golgi membrane]
   Genes: KEI1 and AUR1
   Evidence: PMID 18296751, 9092515

36. MIPC synthase, EC 2.-.-.-, 2.4.-.-
   GDP-alpha-D-mannose + inositol-P-ceramide B' (C24) -> GDP + H+ + mannosylinositol phosphorylceramide B' (C24)  (Golgi)
   Genes: (CSG2 and CSH1) or (CSG2 and SUR1)
   Evidence: PMID 12954640, 18296751
   Note: model.S(604,599) curated (PR #222)

37. inositolphosphotransferase (PI (1-16:0, 2-16:1) MIPC-B' (C24)), EC 2.-.-.-
   mannosylinositol phosphorylceramide B' (C24) [Golgi] + 1-phosphatidyl-1D-myo-inositol (1-16:0, 2-16:1) [Golgi membrane] -> inositol phosphomannosylinositol phosphoceramide B' (C24) [Golgi] + diglyceride (1-16:0, 2-16:1) [Golgi membrane]
   Genes: IPT1
   Evidence: PMID 18296751, 9368028

38. inositolphosphotransferase (PI (1-16:1, 2-16:1) MIPC-B' (C24)), EC 2.-.-.-
   mannosylinositol phosphorylceramide B' (C24) [Golgi] + 1-phosphatidyl-1D-myo-inositol (1-16:1, 2-16:1) [Golgi membrane] -> inositol phosphomannosylinositol phosphoceramide B' (C24) [Golgi] + diglyceride (1-16:1, 2-16:1) [Golgi membrane]
   Genes: IPT1
   Evidence: PMID 18296751, 9368028

39. inositolphosphotransferase (PI (1-18:0, 2-16:1) MIPC-B' (C24)), EC 2.-.-.-
   mannosylinositol phosphorylceramide B' (C24) [Golgi] + 1-phosphatidyl-1D-myo-inositol (1-18:0, 2-16:1) [Golgi membrane] -> inositol phosphomannosylinositol phosphoceramide B' (C24) [Golgi] + diglyceride (1-18:0, 2-16:1) [Golgi membrane]
   Genes: IPT1
   Evidence: PMID 18296751, 9368028

40. inositolphosphotransferase (PI (1-18:1, 2-16:1) MIPC-B' (C24)), EC 2.-.-.-
   mannosylinositol phosphorylceramide B' (C24) [Golgi] + 1-phosphatidyl-1D-myo-inositol (1-18:1, 2-16:1) [Golgi membrane] -> inositol phosphomannosylinositol phosphoceramide B' (C24) [Golgi] + diglyceride (1-18:1, 2-16:1) [Golgi membrane]
   Genes: IPT1
   Evidence: PMID 18296751, 9368028

41. inositolphosphotransferase (PI (1-16:0, 2-18:1) MIPC-B' (C24)), EC 2.-.-.-
   mannosylinositol phosphorylceramide B' (C24) [Golgi] + 1-phosphatidyl-1D-myo-inositol (1-16:0, 2-18:1) [Golgi membrane] -> inositol phosphomannosylinositol phosphoceramide B' (C24) [Golgi] + diglyceride (1-16:0, 2-18:1) [Golgi membrane]
   Genes: IPT1
   Evidence: PMID 18296751, 9368028

42. inositolphosphotransferase (PI (1-16:1, 2-18:1) MIPC-B' (C24)), EC 2.-.-.-
   mannosylinositol phosphorylceramide B' (C24) [Golgi] + 1-phosphatidyl-1D-myo-inositol (1-16:1, 2-18:1) [Golgi membrane] -> inositol phosphomannosylinositol phosphoceramide B' (C24) [Golgi] + diglyceride (1-16:1, 2-18:1) [Golgi membrane]
   Genes: IPT1
   Evidence: PMID 18296751, 9368028

43. inositolphosphotransferase (PI (1-18:0, 2-18:1) MIPC-B' (C24)), EC 2.-.-.-
   mannosylinositol phosphorylceramide B' (C24) [Golgi] + 1-phosphatidyl-1D-myo-inositol (1-18:0, 2-18:1) [Golgi membrane] -> inositol phosphomannosylinositol phosphoceramide B' (C24) [Golgi] + diglyceride (1-18:0, 2-18:1) [Golgi membrane]
   Genes: IPT1
   Evidence: PMID 18296751, 9368028

44. inositolphosphotransferase (PI (1-18:1, 2-18:1) MIPC-B' (C24)), EC 2.-.-.-
   mannosylinositol phosphorylceramide B' (C24) [Golgi] + 1-phosphatidyl-1D-myo-inositol (1-18:1, 2-18:1) [Golgi membrane] -> inositol phosphomannosylinositol phosphoceramide B' (C24) [Golgi] + diglyceride (1-18:1, 2-18:1) [Golgi membrane]
   Genes: IPT1
   Evidence: PMID 18296751, 9368028

45. IPC synthase (PI (1-16:1, 2-16:1) ceramide-2' (C24)), EC 2.-.-.-
   ceramide-2' (C24) [Golgi] + 1-phosphatidyl-1D-myo-inositol (1-16:1, 2-16:1) [Golgi membrane] -> inositol-P-ceramide B' (C24) [Golgi] + diglyceride (1-16:1, 2-16:1) [Golgi membrane]
   Genes: KEI1 and AUR1
   Evidence: PMID 18296751, 9092515

46. IPC synthase (PI (1-18:0, 2-16:1) ceramide-2' (C24)), EC 2.-.-.-
   ceramide-2' (C24) [Golgi] + 1-phosphatidyl-1D-myo-inositol (1-18:0, 2-16:1) [Golgi membrane] -> inositol-P-ceramide B' (C24) [Golgi] + diglyceride (1-18:0, 2-16:1) [Golgi membrane]
   Genes: KEI1 and AUR1
   Evidence: PMID 18296751, 9092515

47. IPC synthase (PI (1-18:1, 2-16:1) ceramide-2' (C24)), EC 2.-.-.-
   ceramide-2' (C24) [Golgi] + 1-phosphatidyl-1D-myo-inositol (1-18:1, 2-16:1) [Golgi membrane] -> inositol-P-ceramide B' (C24) [Golgi] + diglyceride (1-18:1, 2-16:1) [Golgi membrane]
   Genes: KEI1 and AUR1
   Evidence: PMID 18296751, 9092515

48. IPC synthase (PI (1-16:0, 2-18:1) ceramide-2' (C24)), EC 2.-.-.-
   ceramide-2' (C24) [Golgi] + 1-phosphatidyl-1D-myo-inositol (1-16:0, 2-18:1) [Golgi membrane] -> inositol-P-ceramide B' (C24) [Golgi] + diglyceride (1-16:0, 2-18:1) [Golgi membrane]
   Genes: KEI1 and AUR1
   Evidence: PMID 18296751, 9092515

49. IPC synthase (PI (1-16:1, 2-18:1) ceramide-2' (C24)), EC 2.-.-.-
   ceramide-2' (C24) [Golgi] + 1-phosphatidyl-1D-myo-inositol (1-16:1, 2-18:1) [Golgi membrane] -> inositol-P-ceramide B' (C24) [Golgi] + diglyceride (1-16:1, 2-18:1) [Golgi membrane]
   Genes: KEI1 and AUR1
   Evidence: PMID 18296751, 9092515

50. IPC synthase (PI (1-18:0, 2-18:1) ceramide-2' (C24)), EC 2.-.-.-
   ceramide-2' (C24) [Golgi] + 1-phosphatidyl-1D-myo-inositol (1-18:0, 2-18:1) [Golgi membrane] -> inositol-P-ceramide B' (C24) [Golgi] + diglyceride (1-18:0, 2-18:1) [Golgi membrane]
   Genes: KEI1 and AUR1
   Evidence: PMID 18296751, 9092515

51. IPC synthase (PI (1-18:1, 2-18:1) ceramide-2' (C24)), EC 2.-.-.-
   ceramide-2' (C24) [Golgi] + 1-phosphatidyl-1D-myo-inositol (1-18:1, 2-18:1) [Golgi membrane] -> inositol-P-ceramide B' (C24) [Golgi] + diglyceride (1-18:1, 2-18:1) [Golgi membrane]
   Genes: KEI1 and AUR1
   Evidence: PMID 18296751, 9092515

52. IPC synthase (PI (1-16:0, 2-16:1) ceramide-2' (C26)), EC 2.-.-.-
   ceramide-2' (C26) [Golgi] + 1-phosphatidyl-1D-myo-inositol (1-16:0, 2-16:1) [Golgi membrane] -> inositol-P-ceramide B' (C26) [Golgi] + diglyceride (1-16:0, 2-16:1) [Golgi membrane]
   Genes: KEI1 and AUR1
   Evidence: PMID 18296751, 9092515

53. MIPC synthase, EC 2.-.-.-, 2.4.-.-
   GDP-alpha-D-mannose + inositol-P-ceramide B' (C26) -> GDP + H+ + mannosylinositol phosphorylceramide B' (C26)  (Golgi)
   Genes: (CSG2 and CSH1) or (CSG2 and SUR1)
   Evidence: PMID 12954640, 18296751
   Note: model.S(604,600) curated (PR #222)

54. inositolphosphotransferase (PI (1-16:0, 2-16:1) MIPC-B' (C26)), EC 2.-.-.-
   mannosylinositol phosphorylceramide B' (C26) [Golgi] + 1-phosphatidyl-1D-myo-inositol (1-16:0, 2-16:1) [Golgi membrane] -> inositol phosphomannosylinositol phosphoceramide B' (C26) [Golgi] + diglyceride (1-16:0, 2-16:1) [Golgi membrane]
   Genes: IPT1
   Evidence: PMID 18296751, 9368028

55. inositolphosphotransferase (PI (1-16:1, 2-16:1) MIPC-B' (C26)), EC 2.-.-.-
   mannosylinositol phosphorylceramide B' (C26) [Golgi] + 1-phosphatidyl-1D-myo-inositol (1-16:1, 2-16:1) [Golgi membrane] -> inositol phosphomannosylinositol phosphoceramide B' (C26) [Golgi] + diglyceride (1-16:1, 2-16:1) [Golgi membrane]
   Genes: IPT1
   Evidence: PMID 18296751, 9368028

56. inositolphosphotransferase (PI (1-18:0, 2-16:1) MIPC-B' (C26)), EC 2.-.-.-
   mannosylinositol phosphorylceramide B' (C26) [Golgi] + 1-phosphatidyl-1D-myo-inositol (1-18:0, 2-16:1) [Golgi membrane] -> inositol phosphomannosylinositol phosphoceramide B' (C26) [Golgi] + diglyceride (1-18:0, 2-16:1) [Golgi membrane]
   Genes: IPT1
   Evidence: PMID 18296751, 9368028

57. inositolphosphotransferase (PI (1-18:1, 2-16:1) MIPC-B' (C26)), EC 2.-.-.-
   mannosylinositol phosphorylceramide B' (C26) [Golgi] + 1-phosphatidyl-1D-myo-inositol (1-18:1, 2-16:1) [Golgi membrane] -> inositol phosphomannosylinositol phosphoceramide B' (C26) [Golgi] + diglyceride (1-18:1, 2-16:1) [Golgi membrane]
   Genes: IPT1
   Evidence: PMID 18296751, 9368028

58. inositolphosphotransferase (PI (1-16:0, 2-18:1) MIPC-B' (C26)), EC 2.-.-.-
   mannosylinositol phosphorylceramide B' (C26) [Golgi] + 1-phosphatidyl-1D-myo-inositol (1-16:0, 2-18:1) [Golgi membrane] -> inositol phosphomannosylinositol phosphoceramide B' (C26) [Golgi] + diglyceride (1-16:0, 2-18:1) [Golgi membrane]
   Genes: IPT1
   Evidence: PMID 18296751, 9368028

59. inositolphosphotransferase (PI (1-16:1, 2-18:1) MIPC-B' (C26)), EC 2.-.-.-
   mannosylinositol phosphorylceramide B' (C26) [Golgi] + 1-phosphatidyl-1D-myo-inositol (1-16:1, 2-18:1) [Golgi membrane] -> inositol phosphomannosylinositol phosphoceramide B' (C26) [Golgi] + diglyceride (1-16:1, 2-18:1) [Golgi membrane]
   Genes: IPT1
   Evidence: PMID 18296751, 9368028

60. inositolphosphotransferase (PI (1-18:0, 2-18:1) MIPC-B' (C26)), EC 2.-.-.-
   mannosylinositol phosphorylceramide B' (C26) [Golgi] + 1-phosphatidyl-1D-myo-inositol (1-18:0, 2-18:1) [Golgi membrane] -> inositol phosphomannosylinositol phosphoceramide B' (C26) [Golgi] + diglyceride (1-18:0, 2-18:1) [Golgi membrane]
   Genes: IPT1
   Evidence: PMID 18296751, 9368028

61. inositolphosphotransferase (PI (1-18:1, 2-18:1) MIPC-B' (C26)), EC 2.-.-.-
   mannosylinositol phosphorylceramide B' (C26) [Golgi] + 1-phosphatidyl-1D-myo-inositol (1-18:1, 2-18:1) [Golgi membrane] -> inositol phosphomannosylinositol phosphoceramide B' (C26) [Golgi] + diglyceride (1-18:1, 2-18:1) [Golgi membrane]
   Genes: IPT1
   Evidence: PMID 18296751, 9368028

62. IPC synthase (PI (1-16:1, 2-16:1) ceramide-2' (C26)), EC 2.-.-.-
   ceramide-2' (C26) [Golgi] + 1-phosphatidyl-1D-myo-inositol (1-16:1, 2-16:1) [Golgi membrane] -> inositol-P-ceramide B' (C26) [Golgi] + diglyceride (1-16:1, 2-16:1) [Golgi membrane]
   Genes: KEI1 and AUR1
   Evidence: PMID 18296751, 9092515

63. IPC synthase (PI (1-18:0, 2-16:1) ceramide-2' (C26)), EC 2.-.-.-
   ceramide-2' (C26) [Golgi] + 1-phosphatidyl-1D-myo-inositol (1-18:0, 2-16:1) [Golgi membrane] -> inositol-P-ceramide B' (C26) [Golgi] + diglyceride (1-18:0, 2-16:1) [Golgi membrane]
   Genes: KEI1 and AUR1
   Evidence: PMID 18296751, 9092515

64. IPC synthase (PI (1-18:1, 2-16:1) ceramide-2' (C26)), EC 2.-.-.-
   ceramide-2' (C26) [Golgi] + 1-phosphatidyl-1D-myo-inositol (1-18:1, 2-16:1) [Golgi membrane] -> inositol-P-ceramide B' (C26) [Golgi] + diglyceride (1-18:1, 2-16:1) [Golgi membrane]
   Genes: KEI1 and AUR1
   Evidence: PMID 18296751, 9092515

65. IPC synthase (PI (1-16:0, 2-18:1) ceramide-2' (C26)), EC 2.-.-.-
   ceramide-2' (C26) [Golgi] + 1-phosphatidyl-1D-myo-inositol (1-16:0, 2-18:1) [Golgi membrane] -> inositol-P-ceramide B' (C26) [Golgi] + diglyceride (1-16:0, 2-18:1) [Golgi membrane]
   Genes: KEI1 and AUR1
   Evidence: PMID 18296751, 9092515

66. IPC synthase (PI (1-16:1, 2-18:1) ceramide-2' (C26)), EC 2.-.-.-
   ceramide-2' (C26) [Golgi] + 1-phosphatidyl-1D-myo-inositol (1-16:1, 2-18:1) [Golgi membrane] -> inositol-P-ceramide B' (C26) [Golgi] + diglyceride (1-16:1, 2-18:1) [Golgi membrane]
   Genes: KEI1 and AUR1
   Evidence: PMID 18296751, 9092515

67. IPC synthase (PI (1-18:0, 2-18:1) ceramide-2' (C26)), EC 2.-.-.-
   ceramide-2' (C26) [Golgi] + 1-phosphatidyl-1D-myo-inositol (1-18:0, 2-18:1) [Golgi membrane] -> inositol-P-ceramide B' (C26) [Golgi] + diglyceride (1-18:0, 2-18:1) [Golgi membrane]
   Genes: KEI1 and AUR1
   Evidence: PMID 18296751, 9092515

68. IPC synthase (PI (1-18:1, 2-18:1) ceramide-2' (C26)), EC 2.-.-.-
   ceramide-2' (C26) [Golgi] + 1-phosphatidyl-1D-myo-inositol (1-18:1, 2-18:1) [Golgi membrane] -> inositol-P-ceramide B' (C26) [Golgi] + diglyceride (1-18:1, 2-18:1) [Golgi membrane]
   Genes: KEI1 and AUR1
   Evidence: PMID 18296751, 9092515

69. IPC synthase (PI (1-16:0, 2-16:1) ceramide-2 (C24)), EC 2.-.-.-
   ceramide-2 (C24) [Golgi] + 1-phosphatidyl-1D-myo-inositol (1-16:0, 2-16:1) [Golgi membrane] -> inositol-P-ceramide B (C24) [Golgi] + diglyceride (1-16:0, 2-16:1) [Golgi membrane]
   Genes: KEI1 and AUR1
   Evidence: PMID 18296751, 9092515

70. MIPC synthase, EC 2.-.-.-, 2.4.-.-
   GDP-alpha-D-mannose + inositol-P-ceramide B (C24) -> GDP + H+ + mannosylinositol phosphorylceramide B (C24)  (Golgi)
   Genes: (CSG2 and CSH1) or (CSG2 and SUR1)
   Evidence: PMID 12954640, 18296751
   Note: model.S(604,601) curated (PR #222)

71. inositolphosphotransferase (PI (1-16:0, 2-16:1) MIPC-B (C24)), EC 2.-.-.-
   mannosylinositol phosphorylceramide B (C24) [Golgi] + 1-phosphatidyl-1D-myo-inositol (1-16:0, 2-16:1) [Golgi membrane] -> inositol phosphomannosylinositol phosphoceramide B (C24) [Golgi] + diglyceride (1-16:0, 2-16:1) [Golgi membrane]
   Genes: IPT1
   Evidence: PMID 18296751, 9368028

72. inositolphosphotransferase (PI (1-16:1, 2-16:1) MIPC-B (C24)), EC 2.-.-.-
   mannosylinositol phosphorylceramide B (C24) [Golgi] + 1-phosphatidyl-1D-myo-inositol (1-16:1, 2-16:1) [Golgi membrane] -> inositol phosphomannosylinositol phosphoceramide B (C24) [Golgi] + diglyceride (1-16:1, 2-16:1) [Golgi membrane]
   Genes: IPT1
   Evidence: PMID 18296751, 9368028

73. inositolphosphotransferase (PI (1-18:0, 2-16:1) MIPC-B (C24)), EC 2.-.-.-
   mannosylinositol phosphorylceramide B (C24) [Golgi] + 1-phosphatidyl-1D-myo-inositol (1-18:0, 2-16:1) [Golgi membrane] -> inositol phosphomannosylinositol phosphoceramide B (C24) [Golgi] + diglyceride (1-18:0, 2-16:1) [Golgi membrane]
   Genes: IPT1
   Evidence: PMID 18296751, 9368028

74. inositolphosphotransferase (PI (1-18:1, 2-16:1) MIPC-B (C24)), EC 2.-.-.-
   mannosylinositol phosphorylceramide B (C24) [Golgi] + 1-phosphatidyl-1D-myo-inositol (1-18:1, 2-16:1) [Golgi membrane] -> inositol phosphomannosylinositol phosphoceramide B (C24) [Golgi] + diglyceride (1-18:1, 2-16:1) [Golgi membrane]
   Genes: IPT1
   Evidence: PMID 18296751, 9368028

75. inositolphosphotransferase (PI (1-16:0, 2-18:1) MIPC-B (C24)), EC 2.-.-.-
   mannosylinositol phosphorylceramide B (C24) [Golgi] + 1-phosphatidyl-1D-myo-inositol (1-16:0, 2-18:1) [Golgi membrane] -> inositol phosphomannosylinositol phosphoceramide B (C24) [Golgi] + diglyceride (1-16:0, 2-18:1) [Golgi membrane]
   Genes: IPT1
   Evidence: PMID 18296751, 9368028

76. inositolphosphotransferase (PI (1-16:1, 2-18:1) MIPC-B (C24)), EC 2.-.-.-
   mannosylinositol phosphorylceramide B (C24) [Golgi] + 1-phosphatidyl-1D-myo-inositol (1-16:1, 2-18:1) [Golgi membrane] -> inositol phosphomannosylinositol phosphoceramide B (C24) [Golgi] + diglyceride (1-16:1, 2-18:1) [Golgi membrane]
   Genes: IPT1
   Evidence: PMID 18296751, 9368028

77. inositolphosphotransferase (PI (1-18:0, 2-18:1) MIPC-B (C24)), EC 2.-.-.-
   mannosylinositol phosphorylceramide B (C24) [Golgi] + 1-phosphatidyl-1D-myo-inositol (1-18:0, 2-18:1) [Golgi membrane] -> inositol phosphomannosylinositol phosphoceramide B (C24) [Golgi] + diglyceride (1-18:0, 2-18:1) [Golgi membrane]
   Genes: IPT1
   Evidence: PMID 18296751, 9368028

78. inositolphosphotransferase (PI (1-18:1, 2-18:1) MIPC-B (C24)), EC 2.-.-.-
   mannosylinositol phosphorylceramide B (C24) [Golgi] + 1-phosphatidyl-1D-myo-inositol (1-18:1, 2-18:1) [Golgi membrane] -> inositol phosphomannosylinositol phosphoceramide B (C24) [Golgi] + diglyceride (1-18:1, 2-18:1) [Golgi membrane]
   Genes: IPT1
   Evidence: PMID 18296751, 9368028

79. IPC synthase (PI (1-16:1, 2-16:1) ceramide-2 (C24)), EC 2.-.-.-
   ceramide-2 (C24) [Golgi] + 1-phosphatidyl-1D-myo-inositol (1-16:1, 2-16:1) [Golgi membrane] -> inositol-P-ceramide B (C24) [Golgi] + diglyceride (1-16:1, 2-16:1) [Golgi membrane]
   Genes: KEI1 and AUR1
   Evidence: PMID 18296751, 9092515

80. IPC synthase (PI (1-18:0, 2-16:1) ceramide-2 (C24)), EC 2.-.-.-
   ceramide-2 (C24) [Golgi] + 1-phosphatidyl-1D-myo-inositol (1-18:0, 2-16:1) [Golgi membrane] -> inositol-P-ceramide B (C24) [Golgi] + diglyceride (1-18:0, 2-16:1) [Golgi membrane]
   Genes: KEI1 and AUR1
   Evidence: PMID 18296751, 9092515

81. IPC synthase (PI (1-18:1, 2-16:1) ceramide-2 (C24)), EC 2.-.-.-
   ceramide-2 (C24) [Golgi] + 1-phosphatidyl-1D-myo-inositol (1-18:1, 2-16:1) [Golgi membrane] -> inositol-P-ceramide B (C24) [Golgi] + diglyceride (1-18:1, 2-16:1) [Golgi membrane]
   Genes: KEI1 and AUR1
   Evidence: PMID 18296751, 9092515

82. IPC synthase (PI (1-16:0, 2-18:1) ceramide-2 (C24)), EC 2.-.-.-
   ceramide-2 (C24) [Golgi] + 1-phosphatidyl-1D-myo-inositol (1-16:0, 2-18:1) [Golgi membrane] -> inositol-P-ceramide B (C24) [Golgi] + diglyceride (1-16:0, 2-18:1) [Golgi membrane]
   Genes: KEI1 and AUR1
   Evidence: PMID 18296751, 9092515

83. IPC synthase (PI (1-16:1, 2-18:1) ceramide-2 (C24)), EC 2.-.-.-
   ceramide-2 (C24) [Golgi] + 1-phosphatidyl-1D-myo-inositol (1-16:1, 2-18:1) [Golgi membrane] -> inositol-P-ceramide B (C24) [Golgi] + diglyceride (1-16:1, 2-18:1) [Golgi membrane]
   Genes: KEI1 and AUR1
   Evidence: PMID 18296751, 9092515

84. IPC synthase (PI (1-18:0, 2-18:1) ceramide-2 (C24)), EC 2.-.-.-
   ceramide-2 (C24) [Golgi] + 1-phosphatidyl-1D-myo-inositol (1-18:0, 2-18:1) [Golgi membrane] -> inositol-P-ceramide B (C24) [Golgi] + diglyceride (1-18:0, 2-18:1) [Golgi membrane]
   Genes: KEI1 and AUR1
   Evidence: PMID 18296751, 9092515

85. IPC synthase (PI (1-18:1, 2-18:1) ceramide-2 (C24)), EC 2.-.-.-
   ceramide-2 (C24) [Golgi] + 1-phosphatidyl-1D-myo-inositol (1-18:1, 2-18:1) [Golgi membrane] -> inositol-P-ceramide B (C24) [Golgi] + diglyceride (1-18:1, 2-18:1) [Golgi membrane]
   Genes: KEI1 and AUR1
   Evidence: PMID 18296751, 9092515

Subsystem: Sphingoglycolipid metabolism